Lactobacillus curvatus strain FBA2 (Tjmoutinho/Lactobacillus): Phenylalanine, tyrosine and tryptophan biosynthesis
Organism: Latilactobacillus curvatus
4 reactions and 4 genes.
The model file names no subsystems; reactions are grouped by the subsystem or pathway that their identifiers have in BiGG, VMH, KEGG or MetaCyc, so a group may be only a fragment of its pathway.

- ATP + Shikimate <-> ADP + H+ + 3-phosphoshikimate in the cytosol. ATP:shikimate 3-phosphotransferase (EC 2.7.1.71), encoded by 28038_._19_._peg_._1058.
- NADP + Shikimate <-> NADPH + H+ + 3-Dehydroshikimate in the cytosol. Shikimate:NADP+ 3-oxidoreductase (EC 1.1.1.25, 1.1.1.282), encoded by 28038_._19_._peg_._1061.
- H2O + Phosphoenolpyruvate + D-Erythrose4-phosphate -> Phosphate + DAHP in the cytosol. Phosphoenolpyruvate:D-erythrose-4-phosphate C-(1-carboxyvinyl)transferase (phosphate hydrolysing, 2-carboxy-2-oxoethyl-forming) (EC 2.5.1.54, 4.1.2.15), encoded by 28038_._19_._peg_._1060.
- DAHP -> Phosphate + 5-Dehydroquinate in the cytosol. 2-Dehydro-3-deoxy-D-arabino-heptonate 7-phosphate phosphate-lyase (cyclyzing) (EC 4.2.3.4), encoded by 28038_._19_._peg_._1059.

Genes: 28038_._19_._peg_._1058, 28038_._19_._peg_._1059, 28038_._19_._peg_._1061, 28038_._19_._peg_._1060